SRR9275141.asm1 (Gibbons-Lab/2021_microbiome_course_data), a genome-scale metabolic model of an organism or community that the file does not name: subsystems with one or two reactions
The model file names no subsystems; reactions are grouped by the subsystem or pathway that their identifiers have in BiGG, VMH, KEGG or MetaCyc, so a group may be only a fragment of its pathway.

1. R Propane 1 2 diol dehydratase
   (R)-Propane-1,2-diol => H2O + Propanal  (cytosol)
Subsystem: 1 2 Propanediol Catabolism

1. 2-dehydropantoate formaldehyde-lyase (3-methyl-2-oxobutanoate-forming), EC 2.1.2.11, 4.1.2.12
   2-Dehydropantoate <=> 3-Methyl-2-oxobutanoate + Formaldehyde  (cytosol)
Subsystem: Pantothenate and CoA biosynthesis

1. 2 succinyl 6 hydroxy 2 4 cyclohexadiene 1 carboxylate synthase, EC 2.2.1.9, 2.5.1.64, 4.1.1.71, 4.1.3.-, 4.2.99.20
   2-Oxoglutarate + H+ + Isochorismate <=> 2-Succinyl-6-hydroxy-2,4-cyclohexadiene-1-carboxylate + CO2 + Pyruvate  (cytosol)
2. R05611
   All-trans-Heptaprenyl diphosphate + Isopentenyl diphosphate => All-trans-Octaprenyl diphosphate + Diphosphate  (cytosol)
Subsystem: Ubiquinone and other terpenoid-quinone biosynthesis

1. 3-oxoadipate CoA-transferase, EC 2.8.3.6
   3-Oxoadipate + Succinyl-CoA => 3-Oxoadipyl-CoA + Succinate  (cytosol)
Subsystem: Aromatic Compounds Degradation, B Ketoadipate pathway

1. 3-oxoadipyl-CoA thiolase, EC 2.3.1.16, 2.3.1.174
   CoA + 3-Oxoadipyl-CoA => Acetyl-CoA + Succinyl-CoA  (cytosol)
Subsystem: Benzoate degradation

1. 4-Aminobutyraldehyde:NAD+ oxidoreductase, EC 1.2.1.3
   4-Aminobutanal + H2O + NADP+ <=> 4-Aminobutanoate + 2 H+ + NADPH  (cytosol)
   Genes: k141_42_145
Subsystem: Urea cycle and metabolism of amino groups

1. Aldehyde dehydrogenase  4 hydroxyphenylacetaldehyde  NAD, EC 1.2.1.53
   4-Hydroxyphenylacetaldehyde + H2O + NAD+ <=> 4-Hydroxyphenylacetate + 2 H+ + NADH  (cytosol)
   Genes: k141_42_145
Subsystem: Aromatic Acid Breakdown

1. Acetoacetyl CoA reductase, EC 1.1.1.36
   Acetoacetyl-CoA + H+ + NADPH <=> (R)-3-Hydroxybutyryl-CoA + NADP+  (cytosol)
   Genes: k141_45_117
Subsystem: PHB byosynthesis

1. Alpha-N-arabinofuranosidase
   Alpha-L-Arabinan (3 subunits) + 2 H2O => 3 L-Arabinose  (extracellular space)
   Genes: k141_31_17
2. Arabinose reductase, EC 1.1.1.2, 1.1.1.21
   L-Arabinose + H+ + NADPH => L Arabinitol + NADP+  (cytosol)
   Genes: k141_7_1
Subsystem: Pentose and glucuronate interconversions

1. Phosphoacetylglucosamine mutase, EC 5.4.2.3
   N-Acetyl-D-glucosamine 6-phosphate <=> N-Acetyl-D-glucosamine 1-phosphate  (cytosol)
   Genes: k141_55_14
Subsystem: Aminosugars metabolism

1. O3-Acetyl-L-serine acetate-lyase (adding hydrogen sulfide), cytosol, EC 2.5.1.47
   O-Acetyl-L-serine + Selenide => Acetate + Selenocysteine  (cytosol)
   Genes: k141_42_178
2. Selenocysteine lyase (nadph)
   NADPH + Selenocysteine => L-Alanine + NADP+ + Selenide  (cytosol)
   Genes: k141_36_22
Subsystem: Selenoamino acid metabolism

1. Acetoin dehydrogenase
   R Acetoin + CoA + NAD+ => Acetaldehyde + Acetyl-CoA + H+ + NADH  (cytosol)
   Genes: k141_27_35
Subsystem: Alternate Carbon, Butanediol Metabolism

1. Acylphosphatase (2), EC 3.6.1.7
   Acetyl phosphate + H2O => Acetate + H+ + Phosphate  (cytosol)
   Genes: k141_7_3
Subsystem: Pyruvate Met

1. E N-acetyl-L,L-diaminopimelate aminotransferase, EC 2.6.1.-
   L-Glutamate + N-Acetyl-L-2-amino-6-oxopimelate <=> 2-Oxoglutarate + N6-Acetyl-LL-2,6-diaminoheptanedioate  (cytosol)
   Genes: k141_42_86
2. N-acetyl-L,L-diaminopimelate deacetylase, EC 3.5.1.47
   H2O + N6-Acetyl-LL-2,6-diaminoheptanedioate <=> LL-2,6-Diaminoheptanedioate + Acetate  (cytosol)
   Genes: k141_36_115
Subsystem: Lysine biosynthesis

1. 2 aminoethylphosphonate pyruvate transaminase, EC 2.6.1.37
   2-Aminoethylphosphonate + Pyruvate => Phosphonoacetaldehyde + L-Alanine + H+  (cytosol)
Subsystem: aminophosphonate metabolism

1. 4 amino 5 hydroxymethyl 2 methylpyrimidine synthetase
   5-amino-1-(5-phospho-D-ribosyl)imidazole + H2O => 4-Amino-5-hydroxymethyl-2-methylpyrimidine + Glycolaldehyde + 0.5 O2 + Phosphate  (cytosol)
   Genes: k141_15_14
Subsystem: Coenzymes and prosthetic groups

1. O-aceytlhomoserine thiol lyase
   O Acetyl L homoserine + Hydrogen sulfide => Acetate + L-Homocysteine + H+  (cytosol)
   Genes: k141_36_93
Subsystem: Amino acid metabolism: Cysteine and Methionine metabolism

1. Phosphoribosylaminoimidazole carboxylase, EC 4.1.1.21
   5-amino-1-(5-phospho-D-ribosyl)imidazole + CO2 <=> 5-amino-1-(5-phospho-D-ribosyl)imidazole-4-carboxylate + H+  (cytosol)
   Genes: k141_42_150 or k141_42_151 or (k141_42_150 and k141_42_151)
Subsystem: IMP Biosynthesis

1. Branched-chain-amino-acid transaminase
   (S)-3-Methyl-2-oxopentanoate + L-Glutamate <=> 2-Oxoglutarate + L-Isoleucine  (cytosol)
   Genes: k141_36_5
2. D-alanine transaminase, EC 2.6.1.21
   2-Oxoglutarate + D-Alanine <=> D-Glutamate + Pyruvate  (cytosol)
   Genes: k141_43_22
Subsystem: Stickland Reaction

1. Alcohol dehydrogenase  glycerol  NADP, EC 1.1.1.2, 1.1.1.21, 1.1.1.372, 1.1.1.72
   D-Glyceraldehyde + H+ + NADPH <=> Glycerol + NADP+  (cytosol)
   Genes: k141_14_98 or k141_31_51 or k141_42_133 or k141_5_8 or k141_7_1
2. D-Glyceraldehyde dehydrogenase, EC 1.2.1.3
   D-Glyceraldehyde + H2O + NAD+ => (R)-Glycerate + 2 H+ + NADH  (cytosol)
   Genes: k141_42_145
Subsystem: Glycerolipid metabolism

1. ALDH_1
   H2O + (S)-Methylmalonate semialdehyde + NAD+ <=> 2 H+ + Methylmalonate + NADH  (cytosol)
2. GCDH
   Glutaryl-CoA mitochondria <=> Crotonoyl-CoA + CO2 + H+  (cytosol)
Subsystem: Lysine degradation

1. Amidase, EC 3.5.1.4
   Acetamide + H2O => Acetate + Ammonium  (cytosol)
   Genes: k141_45_57
2. Choline dehydrogenase, EC 1.1.1.1
   Choline + NAD+ => Betaine aldehyde + H+ + NADH  (cytosol)
   Genes: k141_14_98 or k141_31_51
Subsystem: Other Amino Acid Metabolism

1. Anthranilate synthase 2, EC 4.1.3.27
   Chorismate + Ammonium => Anthranilate + H2O + H+ + Pyruvate  (cytosol)
   Genes: k141_30_68 or k141_8_68 or (k141_30_68 and k141_8_68)
Subsystem: Phenylalanine, tyrosine and tryptophan biosynthesis

1. B alanine pyruvate aminotransferase, EC 2.6.1.18
   Beta-Alanine + Pyruvate <=> L-Alanine + Malonate semialdehyde  (cytosol)
   Genes: k141_30_42
Subsystem: beta-Alanine metabolism

1. ATP:pantetheine-4'-phosphate adenylyltransferase, EC 2.7.7.3
   ATP + H+ + Pantetheine 4'-phosphate => Dephospho-CoA + Diphosphate  (cytosol)
   Genes: k141_45_162
Subsystem: Cofactor and Prosthetic Group Biosynthesis, Pantothenate and CoA Biosynthesis

1. Beta glucosidase  periplasmic
   Cellobiose + H2O => 2 D-Glucose  (periplasm)
   Genes: k141_14_7
Subsystem: Cell Envelope Biosynthesis, Cellulose Metabolism

1. Choline dehydrogenase  FAD dependent, EC 1.1.99.1
   Choline + FAD => Betaine aldehyde + FADH2  (cytosol)
   Genes: k141_32_20
Subsystem: Other function

1. MNXR26399
   Carbon monoxide + 2 Oxidized ferredoxin + H2O <=> CO2 + 2 Reduced ferredoxin + 2 H+  (cytosol)
Subsystem: Carbon metabolism

1. Menaquinol oxidase  71 protons
   2 H+ [cytosol] + Menaquinol 7 [cytosol] + 0.5 O2 [cytosol] => H2O [cytosol] + 2 H+ [extracellular space] + Menaquinone 7 [cytosol]
   Genes: k141_0_2
2. FMN reductase  NADPH dependent
   FMN C17H19N4O9P + H+ + NADPH => Flavin mononucleotide reduced C17H21N4O9P + NADP+  (cytosol)
Subsystem: Membrane bioenergetics

1. DABA aminotransferase
   L-2,4-Diaminobutanoate + 2-Oxoglutarate + H+ <=> L-Aspartate 4-semialdehyde + L-Glutamate  (cytosol)
   Genes: k141_30_42
Subsystem: Alternate Carbon and Nitrogen source, Ectoine Metabolism

1. Dihydrofolate reductase (NAD+), EC 1.5.1.3
   7,8-Dihydrofolate + H+ + NADH => NAD+ + 5,6,7,8-Tetrahydrofolate  (cytosol)
   Genes: k141_14_107
2. Glycine cleavage complex, EC 2.1.2.10
   S Aminomethyldihydrolipoylprotein CH6NS2X + 5,6,7,8-Tetrahydrofolate => Dihydrolipolprotein H2S2X + 5,10-Methylenetetrahydrofolate + Ammonium  (cytosol)
Subsystem: One carbon pool by folate

1. 2 5 diketo D gluconate reductase
   2,5-diketo-D-gluconate + H+ + NADPH => 2-Dehydro-D-gluconate + NADP+  (cytosol)
   Genes: k141_7_1
2. Glucoronate dehydrogenase
   D-Glucuronate + H2O + NAD+ <=> D-Glucarate + 2 H+ + NADH  (cytosol)
Subsystem: Alternate Carbon, Ascorbate and Aldarate Metabolism

1. Methionine racemase
   L-Methionine <=> D-Methionine  (cytosol)
Subsystem: Alternate Carbon and Nitrogen source, D Amino acids Metabolism

1. Dihydrouracil dehydrogenase (NADP), EC 1.3.1.2
   5,6-dihydrouracil + NADP+ <=> H+ + NADPH + Uracil  (cytosol)
   Genes: k141_38_27 or (k141_38_27 and k141_60_75)
Subsystem: Pyrimidine catabolism

1. Enolase-phosphatase E1, EC 3.1.3.77
   2,3-diketo-5-methylthio-1-phosphopentane + H2O => 1,2-Dihydroxy-5-(methylthio)pent-1-en-3-one + Phosphate  (cytosol)
Subsystem: Methionine Salvage

1. Farnesyltranstransferase, EC 2.5.1.29
   Farnesyl diphosphate + Isopentenyl diphosphate => Geranylgeranyl diphosphate + Diphosphate  (cytosol)
   Genes: k141_15_27 or k141_43_27
2. Hydroxymethylglutaryl CoA synthase, EC 2.3.3.10
   Acetoacetyl-CoA + Acetyl-CoA + H2O => CoA + H+ + Hydroxymethylglutaryl CoA  (cytosol)
Subsystem: Cholesterol metabolism

1. Glucan hydrolysis by beta-1,4- and beta-1,3 glucosidase
   Beta-1,3/1,4-glucan (Barley, n=4, Glc beta1->3,4 Glc) + 3 H2O => 4 D-Glucose  (cytosol)
   Genes: k141_14_7 or k141_32_7
2. Glucan hydrolysis by beta-1,4- and beta-1,3 glucosidase
   Beta-1,3/1,4-glucan (Barley, n=6, Glc beta1->3,4 Glc) + 5 H2O => 6 D-Glucose  (cytosol)
   Genes: k141_14_7 or k141_32_7
Subsystem: Glucan Metabolism

1. Glutathione peridoxase, EC 1.11.1.9
   2 Reduced glutathione + Hydrogen peroxide => Oxidized glutathione + 2 H2O  (cytosol)
   Genes: k141_30_49
Subsystem: Glutathione metabolism

1. Bidirectional [NiFe] Hydrogenase, EC 1.12.1.3, 1.12.1.5
   H+ + NADPH <=> Hydrogen + NADP+  (cytosol)
Subsystem: Hydrogen production

1. 3 hydroxyacyl CoA dehydrogenase
   3-Hydroxy-2-methylpropanoate + NAD+ => H+ + S Methylmalonate semialdehyde + NADH  (cytosol)
2. B-ketoacyl synthetase (n-C14:0), EC 2.3.1.41
   Acetyl-CoA + 17 H+ + 6 Malonyl CoA + 12 NADPH => 6 CO2 + 7 CoA + 5 H2O + 12 NADP+ + Tetradecanoate (n-C14:0)  (cytosol)
   Genes: k141_60_40
Subsystem: Lipids

1. 3-hydroxyadipyl-CoA dehydrogenase
   (3S)-3-Hydroxyadipyl-CoA => Hydrogen + 3-Oxoadipyl-CoA  (cytosol)
   Genes: k141_15_69
Subsystem: Phenylacetyl-CoA pathway

1. 3-Mercaptopyruvate:Cyanide Sulfurtransferase
   Mercaptopyruvate + Sulfite => Pyruvate + Thiosulfate  (cytosol)
Subsystem: Sulfite metabolism

1. Isocitrate dehydrogenase (NAD), EC 1.1.1.286, 1.1.1.41
   Isocitrate + NAD+ <=> 2-Oxoglutarate + CO2 + NADH  (cytosol)
   Genes: k141_13_11
Subsystem: Citrate cycle (TCA cycle)

1. B-ketoacyl synthetase (palmitate, n-C16:0), EC 2.3.1.41, 2.3.1.85
   Acetyl-CoA + 20 H+ + 7 Malonyl CoA + 14 NADPH => 7 CO2 + 8 CoA + 6 H2O + Hexadecanoate (n-C16:0) + 14 NADP+  (cytosol)
   Genes: k141_60_40
Subsystem: Fatty acid elongation

1. R00457
   2-Oxoglutarate + L-Lysine <=> L 2 Aminoadipate 6 semialdehyde + L-Glutamate  (cytosol)
Subsystem: L-alpha-aminoadipic acid (L-AAA) biosynthesis

1. Laminaribiase
   H2O + Laminaribiose => 2 D-Glucose  (cytosol)
   Genes: k141_14_7 or k141_32_7
Subsystem: Laminarine Metabolism

1. Mannase
   H2O + Mannotriose (beta-1,4) => D-Mannose + Mannobiose (beta-1,4)  (cytosol)
2. Mannase
   H2O + Mannobiose (beta-1,4) => 2 D-Mannose  (cytosol)
Subsystem: Mannan Metabolism

1. Manose epimerase
   D-Mannose <=> D-Glucose  (cytosol)
   Genes: k141_26_114
Subsystem: Alternate Carbon

1. MECDPDH4E
   2-C-methyl-D-erythritol 2,4-cyclodiphosphate + Reduced ferredoxin + H+ <=> Oxidized ferredoxin + 1-hydroxy-2-methyl-2-(E)-butenyl 4-diphosphate + H2O  (cytosol)
   Genes: k141_15_30
2. 2C-methyl-D-erythritol 2,4 cyclodiphosphate dehydratase
   2-C-methyl-D-erythritol 2,4-cyclodiphosphate + NADPH => 1-hydroxy-2-methyl-2-(E)-butenyl 4-diphosphate + H2O + NADP+  (cytosol)
   Genes: k141_15_30
Subsystem: Terpenoid backbone biosynthesis

1. 1D-myo-inositol-3-phosphate lyase (isomerizing), EC 5.5.1.4
   D-Glucose 6-phosphate <=> 1D-myo-Inositol 3-phosphate  (cytosol)
2. 1D-myo-Inositol 3-phosphate phosphohydrolase, EC 3.1.3.25
   H2O + 1D-myo-Inositol 3-phosphate => Myo-Inositol + Phosphate  (cytosol)
   Genes: k141_59_53
Subsystem: Inositol phosphate metabolism

1. (S)-Methylmalonate semialdehyde:NAD+ oxidoreductase (CoA-propanoylating), EC 1.2.1.27
   CoA + (S)-Methylmalonate semialdehyde + NAD+ => CO2 + NADH + Propanoyl-CoA  (cytosol)
2. Propionyl-CoA carboxylase, EC 6.4.1.3
   ATP + Bicarbonate + Propanoyl-CoA => ADP + H+ + (S)-Methylmalonyl-CoA + Phosphate  (cytosol)
   Genes: k141_0_9 or (k141_0_10 and k141_0_9)
Subsystem: Propanoate metabolism

1. Metanesulfonate reductase  NADPH2, EC 1.8.2.2
   Methanethiol + 3 H2O + 3 NADP+ <=> 4 H+ + Methanesulfonate + 3 NADPH  (cytosol)
2. PAPSSH, EC 3.6.2.2
   2 H+ + Adenosine 3',5'-bisphosphate + Sulfate <=> H2O + 3'-Phosphoadenylyl sulfate  (cytosol)
Subsystem: Sulfur metabolism

1. Nitrite transport, extracellular
   Nitrite [cytosol] <=> Nitrite [extracellular space]
   Genes: k141_42_51
2. Cation Diffusion Facilitator (Cdf) Tcdb:2.A.4.2.3
   Zinc [extracellular space] => Zinc [cytosol]
   Genes: k141_8_41
Subsystem: Channel-type facilitator

1. Ammomnium proton dissociation
   H+ + Ammonia <=> Ammonium  (cytosol)
   Genes: none (spontaneous)
Subsystem: Other

1. Nucleoside-triphosphatase (ATP), EC 3.6.1.15, 3.6.1.3, 3.6.1.5, 3.6.1.8, 3.6.3.1, 3.6.3.10, 3.6.3.11, 3.6.3.12, 3.6.3.14, 3.6.3.15, 3.6.3.16, 3.6.3.17, 3.6.3.18, 3.6.3.19, 3.6.3.2, 3.6.3.20, 3.6.3.21, 3.6.3.22, 3.6.3.23, 3.6.3.24, 3.6.3.25, 3.6.3.26, 3.6.3.27, 3.6.3.28, 3.6.3.29, 3.6.3.3, 3.6.3.30, 3.6.3.31, 3.6.3.32, 3.6.3.33, 3.6.3.34, 3.6.3.35, 3.6.3.36, 3.6.3.37, 3.6.3.38, 3.6.3.39, 3.6.3.4, 3.6.3.40, 3.6.3.41, 3.6.3.42, 3.6.3.43, 3.6.3.44, 3.6.3.46, 3.6.3.47, 3.6.3.48, 3.6.3.49, 3.6.3.5, 3.6.3.50, 3.6.3.51, 3.6.3.52, 3.6.3.53, 3.6.3.54, 3.6.3.6, 3.6.3.7, 3.6.3.8, 3.6.3.9, 3.6.4.1, 3.6.4.10, 3.6.4.11, 3.6.4.12, 3.6.4.13, 3.6.4.2, 3.6.4.3, 3.6.4.4, 3.6.4.5, 3.6.4.6, 3.6.4.7, 3.6.4.8, 3.6.4.9
   ATP + H2O => ADP + H+ + Phosphate  (cytosol)
   Genes: k141_60_47
2. ATP maintenance requirement, EC 3.6.1.15, 3.6.1.3, 3.6.1.5
   ATP + H2O => ADP + H+ + Phosphate  (cytosol)
Subsystem: Biomass and maintenance functions

1. NTRARz
   Nitrate + Reduced thioredoxin => H2O + Nitrite + Oxidized thioredoxin  (cytosol)
   Genes: k141_30_49
Subsystem: Nitrite metabolism

1. Ornithine transport via ABC system, EC 3.6.3.21
   ATP [cytosol] + H2O [cytosol] + Ornithine [extracellular space] => ADP [cytosol] + H+ [cytosol] + Ornithine [cytosol] + Phosphate [cytosol]
   Genes: k141_15_49
Subsystem: ORN transport

1. Pyruvate carboxylase, EC 6.4.1.1
   ATP + Bicarbonate + Pyruvate => ADP + H+ + Oxaloacetate + Phosphate  (cytosol)
   Genes: k141_0_10
2. Pyruvate dehydrogenase (dihydrolipoamide dehydrogenase) reversible, EC 1.8.1.4
   Dihydrolipoamide + NAD+ => H+ + Lipoamide + NADH  (cytosol)
   Genes: k141_31_3 or k141_42_99
Subsystem: TCA cycle

1. Pyruvate dehydrogenase (lipoamide), EC 1.2.4.1
   H+ + Lipoamide + Pyruvate => S-Acetyldihydrolipoamide + CO2  (cytosol)
   Genes: k141_31_3
2. Pyruvate dehydrogenase (dihydrolipoamide) reversible, EC 2.3.1.12, 2.3.1.168
   S-Acetyldihydrolipoamide + CoA <=> Acetyl-CoA + Dihydrolipoamide  (cytosol)
Subsystem: Gluconeogenesis

1. Pyridoxamine-pyruvic transaminase
   Pyridoxamine + Pyruvate <=> L-Alanine + Pyridoxal  (cytosol)
2. Pyridoxine:NADP+ 4-oxidoreductase, EC 1.1.1.65
   H+ + NADPH + Pyridoxal => NADP+ + Pyridoxine  (cytosol)
   Genes: k141_45_164
Subsystem: Vitamin B6 metabolism

1. Phenethylamine oxidase, EC 1.4.3.21, 1.4.3.22, 1.4.3.4, 1.4.3.6
   H2O + O2 + Phenethylamine => Hydrogen peroxide + Ammonium + Phenylacetaldehyde  (cytosol)
Subsystem: Phenylalanine metabolism

1. Phenethylamine pqq  oxidoreductase  deaminating
   H2O + Phenethylamine + Pyrroloquinoline-quinone => Ammonium + Phenylacetaldehyde + Reduced pyrroloquinoline-quinone  (periplasm)
Subsystem: Aromatic Compounds Degradation, Phenylacetyl CoA Catabolom

1. Phosphoenolpyruvate carboxylase
   Bicarbonate + Phosphoenolpyruvate => Oxaloacetate + Phosphate  (cytosol)
   Genes: k141_30_54
Subsystem: Pyruvate metabolism/TCA Reactions

1. PHHL2
   Phosphonoacetaldehyde + H2O + H+ + NAD+ => NADH + Phosphonoacetate  (cytosol)
   Genes: k141_42_145
2. PHHL
   H2O + Phosphonoacetate <=> Acetate + 3 H+ + Phosphate  (cytosol)
Subsystem: Phosphonate and phosphate metabolism

1. Phosphoketolase (fructose-6-phosphate utilizing)
   D-Fructose 6-phosphate + Phosphate => Acetyl phosphate + D-Erythrose 4-phosphate + H2O  (cytosol)
   Genes: k141_36_120
Subsystem: Calvin cycle/Pentose phosphate pathway

1. Polyphosphate utilization  GDP dependent
   47 GDP + Polyphosphate 50 => 47 GTP + Inorganic triphosphate  (cytosol)
   Genes: k141_4_33
2. Polyphosphate kinase  PolyP synthesis
   47 ATP + Inorganic triphosphate <=> 47 ADP + Polyphosphate 50  (cytosol)
   Genes: k141_4_33
Subsystem: Inorganic polyphosphates metabolism

1. Pseudouridylate synthase
   Alpha-D-Ribose 5-phosphate + Uracil => H2O + Pseudouridine 5 phosphate  (cytosol)
   Genes: k141_15_5 or k141_55_1
Subsystem: Translation

1. Raffinose hydrolyzing enzyme, EC 3.2.1.26
   H2O + Raffinose => D-Fructose + Melibiose  (cytosol)
   Genes: k141_15_23
Subsystem: Raffinose Metabolism

1. Raffinose hydrolase, EC 3.2.1.26
   H2O + Raffinose => D-Fructose + Melibiose  (periplasm)
   Genes: k141_15_23
Subsystem: Alternate Carbon source

1. Succinyl-coA reductase (NADPH), EC 1.2.1.76
   H+ + NADPH + Succinyl-CoA <=> CoA + NADP+ + Succinic semialdehyde  (cytosol)
   Genes: k141_31_51
Subsystem: Oxidoreduction of electron transfer metabolites

1. THZSN
   L-Cysteine + 1-deoxy-D-xylulose + L-Tyrosine => 4-Hydroxy-benzyl alcohol + 4-Methyl-5-(2-hydroxyethyl)-thiazole + CO2 + H2O + 2 H+ + Ammonium + Pyruvate  (cytosol)
   Genes: k141_42_79
Subsystem: Thiamin Biosynthesis

1. UDP-N-acetyl-D-glucosamine 2-epimerase (Hydrolysis), EC 3.2.1.183, 5.1.3.14, 5.1.3.7
   H2O + UDP-N-acetyl-D-glucosamine <=> N-Acetyl-D-mannosamine + H+ + UDP  (cytosol)
   Genes: k141_14_53
2. UDP-N-acetylglucosamine 4-epimerase, EC 5.1.3.2, 5.1.3.7
   UDP-N-acetyl-D-glucosamine <=> UDP-N-acetyl-D-galactosamine  (cytosol)
   Genes: k141_14_128
Subsystem: Aminosugar metabolism

1. UDP-N-acetylglucosamine-N-acetylmuramyl-(pentapeptide)pyrophosphoryl-undecaprenol N-acetylglucosamine transferase, EC 2.4.1.227
   Undecaprenyl-diphospho-N-acetylmuramoyl-L-alanyl-gamma-D-glutamyl-L-lysyl-D-alanyl-D-alanine + UDP-N-acetyl-D-glucosamine => H+ + Undecaprenyl-diphospho-N-acetylmuramoyl-(N-acetylglucosamine)-L-alanyl-gamma-D-glutamyl-L-lysyl-D-alanyl-D-alanine + UDP  (cytosol)
   Genes: k141_7_33
Subsystem: Peptidoglycan Metabolism